Tyrosine metabolism in an organism or community that the file does not name
Subsystem of Tepidimicrobiaceae_MAG_02_testmultiplegenomes (TheMEMOLab/SalmonMicrobialGenomeAtlas_SMGA), a genome-scale metabolic model of an organism or community that the file does not name. It holds 3 reactions and 6 genes.

- 4-fumarylacetoacetate(2-) + H2O -> Acetoacetate + Fumarate + H+ in the cytosol. Fumarylacetoacetase (EC 3.7.1.2), encoded by Tepidimicrobiaceae_MAG_02__testmultiplegenomes.RAST.CDS.19.
- NAD+ + Prephenate -> 3-(4-hydroxyphenyl)pyruvate + CO2 + NADH in the cytosol. prephenate dehydrogenase (EC 1.3.1.12), encoded by Tepidimicrobiaceae_MAG_02__testmultiplegenomes.RAST.CDS.1563.
- 2-Oxoglutarate + L-tyrosine <-> 3-(4-hydroxyphenyl)pyruvate + L-glutamate in the cytosol. Tyrosine Transaminase (EC 2.6.1.1, 2.6.1.5, 2.6.1.57), encoded by (Tepidimicrobiaceae_MAG_02__testmultiplegenomes.RAST.CDS.39 or Tepidimicrobiaceae_MAG_02__testmultiplegenomes.RAST.CDS.2089 or Tepidimicrobiaceae_MAG_02__testmultiplegenomes.RAST.CDS.2739) or (Tepidimicrobiaceae_MAG_02__testmultiplegenomes.RAST.CDS.1678 and Tepidimicrobiaceae_MAG_02__testmultiplegenomes.RAST.CDS.1678).

Genes: Tepidimicrobiaceae_MAG_02__testmultiplegenomes.RAST.CDS.19, Tepidimicrobiaceae_MAG_02__testmultiplegenomes.RAST.CDS.1563, Tepidimicrobiaceae_MAG_02__testmultiplegenomes.RAST.CDS.39, Tepidimicrobiaceae_MAG_02__testmultiplegenomes.RAST.CDS.2089, Tepidimicrobiaceae_MAG_02__testmultiplegenomes.RAST.CDS.2739, Tepidimicrobiaceae_MAG_02__testmultiplegenomes.RAST.CDS.1678